Organism: Homo sapiens
Category: Metabolic

Summary
A triglyceride (TG, triacylglycerol, TAG, or triacylglyceride) is an ester derived from glycerol and three fatty acids. Triglycerides are the main constituents of body fat in humans and other animals, as well as vegetable fat. They are also present in the blood to enable the bidirectional transference of adipose fat and blood glucose from the liver, and are a major component of human skin oils. (Wikipedia) De novo biosynthesis of triglycerides is also known as the phosphatidic acid pathway, and it is mainly associated with the liver and adipose tissue. All membrane-localized enzymes are coloured dark green in the image. First, dihydroxyacetone phosphate (or glycerone phosphate) from glycolysis is used by the cytosolic enzyme glycerol-3-phosphate dehydrogenase [NAD(+)] to synthesize sn-glycerol 3-phosphate. Second, the mitochondrial outer membrane enzyme glycerol-3-phosphate acyltransferase esterifies an acyl-group to the sn-1 position of sn-glycerol 3-phosphate to form 1-acyl-sn-glycerol 3-phosphate (lysophosphatidic acid or LPA). The next three steps are localized to the endoplasmic reticulum membrane. The enzyme 1-acyl-sn-glycerol-3-phosphate acyltransferase converts LPA into phosphatidic acid (1,2-diacyl-sn-glycerol 3-phosphate) by esterifying an acyl-group to the sn-2 position of the glycerol backbone. Next, magnesium-dependent phosphatidate phosphatase catalyzes the conversion of phosphatidic acid into diacylglycerol. Last, the enzyme diacylglycerol O-acyltransferase synthesizes triacylglycerol from diacylglycerol and a fatty acyl-CoA.

Steps
1. NADH + Dihydroxyacetone phosphate + Hydrogen Ion => NAD + Glycerol 3-phosphate; enzyme: Glycerol-3-phosphate dehydrogenase [NAD(+)], cytoplasmic (GPD1)
2. Decanoyl-CoA + Glycerol 3-phosphate => Coenzyme A + LPA(10:0/0:0); enzyme: Glycerol-3-phosphate acyltransferase 1, mitochondrial (GPAM)
3. Tridecanoyl-CoA + LPA(10:0/0:0) => Coenzyme A + PA(10:0/13:0); enzyme: 1-acyl-sn-glycerol-3-phosphate acyltransferase alpha (AGPAT1)
4. Water + PA(10:0/13:0) => DG(10:0/13:0/0:0) + Phosphate; enzyme: Phosphatidate phosphatase LPIN1 (LPIN1)
5. DG(10:0/13:0/0:0) + Isooctadecanoyl-CoA => Coenzyme A + TG(10:0/13:0/i-18:0); enzyme: Diacylglycerol O-acyltransferase 1 (DGAT1)

Linked pathways
Glycolysis via Dihydroxyacetone phosphate

Proteins
Glycerol-3-phosphate acyltransferase 1, mitochondrial (GPAM, Q9HCL2); Glycerol-3-phosphate dehydrogenase [NAD(+)], cytoplasmic (GPD1, P21695); 1-acyl-sn-glycerol-3-phosphate acyltransferase alpha (AGPAT1, Q99943); Diacylglycerol O-acyltransferase 1 (DGAT1, O75907); Phosphatidate phosphatase LPIN1 (LPIN1, Q14693)

Metabolites
Coenzyme A; DG(10:0/13:0/0:0); Decanoyl-CoA; Dihydroxyacetone phosphate; Glycerol 3-phosphate; Hydrogen Ion; Isooctadecanoyl-CoA; LPA(10:0/0:0); NAD; NADH; PA(10:0/13:0); Phosphate; TG(10:0/13:0/i-18:0); Tridecanoyl-CoA; Water

References
PMID 18238778, PMID 21873652, PMID 16214399, PMID 8944226, PMID 24549054, PMID 7772607, PMID 14702039, PMID 17974005

Pathway: De Novo Triacylglycerol Biosynthesis TG(10:0/13:0/i-18:0) (SMP0031746, PW032645)